Histidine metabolism in Phaeodactylum tricornutum
Subsystem of Phaeodactylum tricornutum CCAP 1055_GCF_000150955.2.seed (wupeng1998/PEAR), a genome-scale metabolic model of Phaeodactylum tricornutum. It holds 11 reactions and 9 genes.
The model file names no subsystems; reactions are grouped by the subsystem or pathway that their identifiers have in BiGG, VMH, KEGG or MetaCyc, so a group may be only a fragment of its pathway.

1. 5-Amino-2-oxopentanoate:2-oxoglutarate aminotransferase (rxn02320_c0), EC 2.6.1.9
   2-Oxoglutarate + L-histidinol-phosphate ⇌ L-Glutamate + imidazole acetol-phosphate  (cytosol)
   Genes: XP_002182969.1

2. Imidazole acetaldehyde:NAD+ oxidoreductase (rxn02853_c0), EC 1.2.1.3
   H2O + NAD + Imidazole acetaldehyde → NADH + 2 H+ + 4-Imidazoleacetate  (cytosol)
   Genes: XP_002180386.1 or XP_002184904.1

3. 1-(5-phospho-D-ribosyl)-ATP:diphosphate phospho-alpha-D-ribosyl-transferase (rxn00789_c0), EC 2.4.2.17
   ATP + PRPP → Phosphoribosyl-ATP + PPi + H+  (cytosol)

4. Phosphoribosyl-ATP pyrophosphohydrolase (rxn02834_c0), EC 3.6.1.31
   H2O + Phosphoribosyl-ATP → PPi + 2 H+ + Phosphoribosyl-AMP  (cytosol)

5. 1-(5-phospho-D-ribosyl)-AMP 1,6-hydrolase (rxn02835_c0), EC 3.5.4.19
   H2O + Phosphoribosyl-AMP ⇌ phosphoribosylformiminoaicar-phosphate  (cytosol)
   Genes: XP_002186010.1

6. N-(5'-Phospho-D-ribosylformimino)-5-amino-1- (5''-phospho-D-ribosyl)-4-imidazolecarboxamide ketol-isomerase (rxn03175_c0), EC 5.3.1.16
   H+ + phosphoribosylformiminoaicar-phosphate ⇌ phosphoribulosylformimino-AICAR-phosphate  (cytosol)
   Genes: XP_002185381.1

7. Imidazole-glycerol-3-phosphate synthase (rxn03135_c0), EC 2.4.2.-, 4.1.3.-, 4.3.2.10
   L-Glutamine + phosphoribulosylformimino-AICAR-phosphate → L-Glutamate + 2 H+ + D-erythro-imidazol-glycerol-phosphate + AICAR  (cytosol)
   Genes: XP_002178973.1 or XP_002178973.1

8. D-erythro-1-(Imidazol-4-yl)glycerol 3-phosphate hydro-lyase (rxn02473_c0), EC 4.2.1.19
   D-erythro-imidazol-glycerol-phosphate → H2O + imidazole acetol-phosphate  (cytosol)
   Genes: XP_002180558.1 or XP_002180552.1

9. L-Histidinol-phosphate phosphohydrolase (rxn02160_c0), EC 3.1.3.15
   H2O + L-histidinol-phosphate → Phosphate + L-Histidinol  (cytosol)

10. L-Histidinol:NAD+ oxidoreductase (rxn02159_c0), EC 1.1.1.23
   NAD + L-Histidinol ⇌ NADH + H+ + L-Histidinal  (cytosol)
   Genes: XP_002176797.1

11. L-Histidinal:NAD+ oxidoreductase (rxn00863_c0), EC 1.1.1.23
   H2O + NAD + L-Histidinal → NADH + 2 H+ + L-Histidine  (cytosol)
   Genes: XP_002176797.1